# Metabolic pathways - Oceaniferula spumae (part 6 of 6)
KEGG pathway osu01100
Organism: Oceaniferula spumae (Prokaryotes > Bacteria > Verrucomicrobiota > Oceaniferula)
Projected from a reference pathway through KEGG orthologs, so not all of it need apply to this organism.

Further reactions:
* Galactosylceramide <=> GM4. Galactosylceramide + N-Acetylneuraminate <=> GM4 + H2O (R04018, EC 3.2.1.18). Catalysed by sialidase-1: NT6N_35760, NT6N_35940, NT6N_35960, NT6N_36040.
* Galactosylceramide <=> Sulfatide. Sulfatide + H2O <=> Galactosylceramide + Sulfate (R04856, EC 3.1.6.1). Catalysed by arylsulfatase: NT6N_01180, NT6N_09040, NT6N_09180, NT6N_09210, NT6N_09240, arsA_1 (NT6N_09250), NT6N_13480, NT6N_15530, NT6N_17710, NT6N_22510, NT6N_22590, NT6N_36020, arsA_6 (NT6N_36360).
* L-Ribulose 5-phosphate <=> L-Ribulose. ATP + L-Ribulose <=> ADP + L-Ribulose 5-phosphate (R02439, EC 2.7.1.16). Catalysed by L-ribulokinase: araB.
* S-(Hydroxymethyl)glutathione <=> S-Formylglutathione. S-(Hydroxymethyl)glutathione + NAD+ <=> S-Formylglutathione + NADH + H+ (R06983, EC 1.1.1.284). Catalysed by S-(hydroxymethyl)glutathione dehydrogenase / alcohol dehydrogenase: adhC.
* Molybdoenzyme molybdenum cofactor <=> Guanylyl molybdenum cofactor. Molybdoenzyme molybdenum cofactor + GTP <=> Guanylyl molybdenum cofactor + Diphosphate (R11581, EC 2.7.7.77). Catalysed by molybdenum cofactor guanylyltransferase: NT6N_30030.
* 5-Oxoproline <=> L-Glutamate. ATP + 5-Oxoproline + 2 H2O <=> ADP + Orthophosphate + L-Glutamate (R00251, EC 3.5.2.9). Catalysed by 5-oxoprolinase (ATP-hydrolysing) subunit A: NT6N_12840.
* Propanoate <=> Propanoyl-CoA. ATP + Propanoate + CoA <=> AMP + Diphosphate + Propanoyl-CoA (R00925, EC 6.2.1.1). Catalysed by acetyl-CoA synthetase: acsA.
* D-Tagatose 6-phosphate <=> D-Tagatose 1,6-bisphosphate. D-Tagatose 6-phosphate + ATP <=> D-Tagatose 1,6-bisphosphate + ADP (R03236, EC 2.7.1.11). Catalysed by 6-phosphofructokinase 1: pfkA; ATP-dependent phosphofructokinase / diphosphate-dependent phosphofructokinase: NT6N_29240.
* D-Tagatose 6-phosphate <=> D-Tagatose 1,6-bisphosphate. CTP + D-Tagatose 6-phosphate <=> CDP + D-Tagatose 1,6-bisphosphate (R03237, EC 2.7.1.11). Catalysed by 6-phosphofructokinase 1: pfkA.
* D-Tagatose 6-phosphate <=> D-Tagatose 1,6-bisphosphate. UTP + D-Tagatose 6-phosphate <=> UDP + D-Tagatose 1,6-bisphosphate (R03238, EC 2.7.1.11). Catalysed by 6-phosphofructokinase 1: pfkA.
* D-Tagatose 6-phosphate <=> D-Tagatose 1,6-bisphosphate. ITP + D-Tagatose 6-phosphate <=> IDP + D-Tagatose 1,6-bisphosphate (R03239, EC 2.7.1.11). Catalysed by 6-phosphofructokinase 1: pfkA.
* myo-Inositol 4-phosphate <=> myo-Inositol. myo-Inositol 4-phosphate + H2O <=> myo-Inositol + Orthophosphate (R01186, EC 3.1.3.25). Catalysed by myo-inositol-1(or 4)-monophosphatase: hisN_1, hisN_2.
* 4-Aminobutyraldehyde <=> 4-Aminobutanoate. 4-Aminobutyraldehyde + NADP+ + H2O <=> 4-Aminobutanoate + NADPH + H+ (R01986, EC 1.2.1.3). Catalysed by aldehyde dehydrogenase (NAD+): NT6N_05340, NT6N_14570.
* 4-Aminobutyraldehyde <=> 4-Aminobutanoate. 4-Aminobutyraldehyde + NAD+ + H2O <=> 4-Aminobutanoate + NADH + H+ (R02549, EC 1.2.1.3). Catalysed by aldehyde dehydrogenase (NAD+): NT6N_05340, NT6N_14570.
* Agmatine <=> N1-[(S)-3-amino-3-carboxypropyl]agmatine. N1-[(S)-3-amino-3-carboxypropyl]agmatine + NADP+ + H2O <=> Agmatine + L-Aspartate 4-semialdehyde + NADPH + H+ (R13291, EC 1.5.1.55). Catalysed by carboxyaminopropylagmatine dehydrogenase: lys1 (NT6N_14890).
* N1-[(S)-3-amino-3-carboxypropyl]agmatine <=> N1-(3-Aminopropyl)agmatine. N1-[(S)-3-amino-3-carboxypropyl]agmatine <=> N1-(3-Aminopropyl)agmatine + CO2 (R13284, EC 4.1.1.127). Catalysed by carboxyaminopropylagmatine decarboxylase: NT6N_14900.
* N1-(3-Aminopropyl)agmatine <=> Spermidine. N1-(3-Aminopropyl)agmatine + H2O <=> Spermidine + Urea (R10347, EC 3.5.3.24). Catalysed by N1-aminopropylagmatine ureohydrolase: NT6N_14910.
* 3,4-Dihydroxymandelaldehyde <=> 3,4-Dihydroxyphenylethyleneglycol. 3,4-Dihydroxyphenylethyleneglycol + NAD+ <=> 3,4-Dihydroxymandelaldehyde + NADH + H+ (R04880, EC 1.1.1.1). Catalysed by S-(hydroxymethyl)glutathione dehydrogenase / alcohol dehydrogenase: adhC.
* Creatinine <=> Creatine. Creatinine + H2O <=> Creatine (R01884, EC 3.5.2.10). Catalysed by creatinine amidohydrolase: NT6N_35910.
* L-Glutamate 5-semialdehyde <=> L-Glutamate. L-Glutamate 5-semialdehyde + NAD+ + H2O <=> L-Glutamate + NADH + H+ (R00245, EC 1.2.1.88). Catalysed by RHH-type transcriptional regulator, proline utilization regulon repressor / proline dehydrogenase / delta 1-pyrroline-5-carboxylate dehydrogenase: putA.
* 3'-Phosphoadenylyl sulfate <=> Adenylyl sulfate. 3'-Phosphoadenylyl sulfate + H2O <=> Adenylyl sulfate + Orthophosphate (R00508, EC 3.1.3.7). Catalysed by bifunctional oligoribonuclease and PAP phosphatase NrnA: NT6N_30750.
* Raffinose <=> Sucrose. Raffinose + H2O <=> D-Galactose + Sucrose (R01103, EC 3.2.1.22). Catalysed by alpha-galactosidase: NT6N_17730.
* Melibiose <=> D-Glucose. Melibiose + H2O <=> D-Galactose + D-Glucose (R01101, EC 3.2.1.22). Catalysed by alpha-galactosidase: NT6N_17730.
* D-Gal alpha 1->6D-Gal alpha 1->6D-Glucose <=> D-Galactose. D-Gal alpha 1->6D-Gal alpha 1->6D-Glucose + H2O <=> D-Galactose + Melibiose (R05549, EC 3.2.1.22). Catalysed by alpha-galactosidase: NT6N_17730.
* Raffinose <=> Stachyose. Stachyose + H2O <=> Raffinose + D-Galactose (R03634, EC 3.2.1.22). Catalysed by alpha-galactosidase: NT6N_17730.
* sn-Glycerol 3-phosphate <=> Glycerone phosphate. sn-Glycerol 3-phosphate + NAD+ <=> Glycerone phosphate + NADH + H+ (R00842, EC 1.1.1.94). Catalysed by glycerol-3-phosphate dehydrogenase (NAD(P)+): gpsA (NT6N_33680).
* sn-Glycerol 3-phosphate <=> Glycerone phosphate. sn-Glycerol 3-phosphate + NADP+ <=> Glycerone phosphate + NADPH + H+ (R00844, EC 1.1.1.94). Catalysed by glycerol-3-phosphate dehydrogenase (NAD(P)+): gpsA.
* sn-Glycerol 3-phosphate <=> Glycerol. ATP + Glycerol <=> ADP + sn-Glycerol 3-phosphate (R00847, EC 2.7.1.30). Catalysed by glycerol kinase: glpK (NT6N_07560).
* sn-Glycerol 3-phosphate <=> Glycerone phosphate. sn-Glycerol 3-phosphate + FAD <=> Glycerone phosphate + FADH2 (R00848, EC 1.1.5.3). Catalysed by glycerol-3-phosphate dehydrogenase: NT6N_07580.
* sn-Glycerol 3-phosphate <=> 1-Acyl-sn-glycerol 3-phosphate. Acyl phosphate + sn-Glycerol 3-phosphate <=> 1-Acyl-sn-glycerol 3-phosphate + Orthophosphate (R12241, EC 2.3.1.275). Catalysed by acyl phosphate:glycerol-3-phosphate acyltransferase: plsY (NT6N_33690).
* 1,2-Diacyl-sn-glycerol <=> 3-D-Glucosyl-1,2-diacylglycerol. UDP-glucose + 1,2-Diacyl-sn-glycerol <=> UDP + 3-D-Glucosyl-1,2-diacylglycerol (R02689, EC 2.4.1.315). Catalysed by processive 1,2-diacylglycerol beta-glucosyltransferase: NT6N_38290.
* 3-D-Glucosyl-1,2-diacylglycerol <=> Diglucosyldiacylglycerol. 3-D-Glucosyl-1,2-diacylglycerol + UDP-glucose <=> Diglucosyldiacylglycerol + UDP (R04377, EC 2.4.1.315). Catalysed by processive 1,2-diacylglycerol beta-glucosyltransferase: NT6N_38290.
* N-Acetyl-D-glucosamine 6-phosphate <=> D-Glucosamine 6-phosphate. N-Acetyl-D-glucosamine 6-phosphate + H2O <=> D-Glucosamine 6-phosphate + Acetate (R02059, EC 3.5.1.25). Catalysed by N-acetylglucosamine-6-phosphate deacetylase: nagA_2 (NT6N_37570).
* Lactosylceramide <=> Globotriaosylceramide. H2O + Globotriaosylceramide <=> D-Galactose + Lactosylceramide (R05961, EC 3.2.1.22). Catalysed by alpha-galactosidase: NT6N_17730.
* Globotriaosylceramide <=> Globoside. H2O + Globoside <=> N-Acetyl-D-galactosamine + Globotriaosylceramide (R05963, EC 3.2.1.52). Catalysed by hexosaminidase: NT6N_16560, NT6N_21190, NT6N_29530, NT6N_38420.
* GM3 <=> GM2. GM2 + H2O <=> GM3 + N-Acetyl-D-galactosamine (R06004, EC 3.2.1.52). Catalysed by hexosaminidase: NT6N_16560, NT6N_21190, NT6N_29530, NT6N_38420.
* 5-Dehydro-4-deoxy-D-glucuronate <=> (4S)-4,6-Dihydroxy-2,5-dioxohexanoate (R04383, EC 5.3.1.17). Catalysed by 4-deoxy-L-threo-5-hexosulose-uronate ketol-isomerase: kduI (NT6N_20630).
* CDP-diacylglycerol <=> Phosphatidylglycerophosphate. CDP-diacylglycerol + sn-Glycerol 3-phosphate <=> CMP + Phosphatidylglycerophosphate (R01801, EC 2.7.8.5). Catalysed by CDP-diacylglycerol---glycerol-3-phosphate 3-phosphatidyltransferase: pgsA (NT6N_37560).
* CDP-diacylglycerol + Phosphatidylglycerol <=> Cardiolipin. Phosphatidylglycerol + CDP-diacylglycerol <=> Cardiolipin + CMP (R02030, EC 2.7.8.41). Catalysed by cardiolipin synthase (CMP-forming): NT6N_07520.
* Cardiolipin <=> Phosphatidylglycerol. 2 Phosphatidylglycerol <=> Cardiolipin + Glycerol (R07390, EC 2.7.8.-). Catalysed by cardiolipin synthase A/B: cls_1 (NT6N_01420), cls_2 (NT6N_15390), clsA (NT6N_25630), NT6N_27290, cls_3 (NT6N_35150).
* D-Glucose 6-phosphate <=> D-Glucose. ATP + D-Glucose <=> ADP + D-Glucose 6-phosphate (R00299, EC 2.7.1.2). Catalysed by glucokinase: NT6N_14060.
* D-Glucose 6-phosphate <=> D-Fructose 6-phosphate (R00771, EC 5.3.1.9). Catalysed by glucose-6-phosphate isomerase: pgi.
* Lactosylceramide sulfate <=> Gangliotriaosylceramide-II3 sulfate. Gangliotriaosylceramide-II3 sulfate + H2O <=> Lactosylceramide sulfate + N-Acetyl-D-galactosamine (R12963, EC 3.2.1.52). Catalysed by hexosaminidase: NT6N_16560, NT6N_21190, NT6N_29530, NT6N_38420.
* Glutathione disulfide <=> Glutathione. Hydrogen peroxide + 2 Glutathione <=> Glutathione disulfide + 2 H2O (R00274, EC 1.11.1.9). Catalysed by glutathione peroxidase: NT6N_06360.
* L-Fucono-1,5-lactone <=> L-Fuconate. L-Fucono-1,5-lactone + H2O <=> L-Fuconate (R10689, EC 3.1.1.120). Catalysed by L-fucono-1,5-lactonase: NT6N_16900, NT6N_20110.
* 4-Hydroxy-2-oxoglutarate <=> Glyoxylate. 4-Hydroxy-2-oxoglutarate <=> Pyruvate + Glyoxylate (R00470, EC 4.1.3.42). Catalysed by 2-dehydro-3-deoxyphosphogluconate aldolase / (4S)-4-hydroxy-2-oxoglutarate aldolase: NT6N_20600.
* L-Asparagine <=> L-Aspartate. L-Asparagine + H2O <=> L-Aspartate + Ammonia (R00485, EC 3.5.1.1). Catalysed by L-asparaginase: aspG (NT6N_22890).
* L-Asparagine <=> L-Aspartate. ATP + L-Aspartate + L-Glutamine + H2O <=> AMP + Diphosphate + L-Asparagine + L-Glutamate (R00578, EC 6.3.5.4). Catalysed by asparagine synthase (glutamine-hydrolysing): asnB (NT6N_19400).
* ITP <=> IMP. ITP + H2O <=> IMP + Diphosphate (R00720, EC 3.6.1.66). Catalysed by XTP/dITP diphosphohydrolase: NT6N_19950; nucleoside triphosphate diphosphatase: NT6N_34710.
* ITP <=> IDP. ATP + IDP <=> ADP + ITP (R00722, EC 2.7.4.6). Catalysed by nucleoside-diphosphate kinase: NT6N_01330.
* Ethanol <=> Acetaldehyde. Ethanol + NADP+ <=> Acetaldehyde + NADPH + H+ (R00746, EC 1.1.1.2). Catalysed by alcohol/geraniol dehydrogenase (NADP+): yjgB (NT6N_00680).
* Ethanol <=> Acetaldehyde. Ethanol + NAD+ <=> Acetaldehyde + NADH + H+ (R00754, EC 1.1.1.1). Catalysed by S-(hydroxymethyl)glutathione dehydrogenase / alcohol dehydrogenase: adhC.
* Mannitol <=> D-Fructose. Mannitol + NAD+ <=> D-Fructose + NADH + H+ (R00868, EC 1.1.1.67). Catalysed by mannitol 2-dehydrogenase: uxuB (NT6N_00610).
* ADP-ribose <=> D-Ribose 5-phosphate. ADP-ribose + H2O <=> AMP + D-Ribose 5-phosphate (R01054, EC 3.6.1.13, 3.6.1.-). Catalysed by ADP-ribose diphosphatase: NT6N_33660.
* Histamine <=> L-Histidine. L-Histidine <=> Histamine + CO2 (R01167, EC 4.1.1.22). Catalysed by histidine decarboxylase: hdc (NT6N_15870).
* D-Xylose <=> D-Xylulose (R01432, EC 5.3.1.5). Catalysed by xylose isomerase: xylA.
* Cob(I)alamin <=> Cobamide coenzyme. ATP + Cob(I)alamin <=> Triphosphate + Cobamide coenzyme (R01492, EC 2.5.1.17). Catalysed by cob(I)alamin adenosyltransferase: NT6N_10940.
* Deoxycytidine <=> dCMP. dCMP + H2O <=> Deoxycytidine + Orthophosphate (R01664, EC 3.1.3.5). Catalysed by 5'-nucleotidase: nagD.
* Pyridoxal <=> Pyridoxamine. Pyridoxamine + H2O + Oxygen <=> Pyridoxal + Ammonia + Hydrogen peroxide (R01710, EC 1.4.3.5). Catalysed by pyridoxamine 5'-phosphate oxidase: pdxH.
* Pyridoxal <=> Pyridoxine. Pyridoxine + Oxygen <=> Pyridoxal + Hydrogen peroxide (R01711, EC 1.4.3.5). Catalysed by pyridoxamine 5'-phosphate oxidase: pdxH.
* (R)-S-Lactoylglutathione <=> (R)-Lactate. (R)-S-Lactoylglutathione + H2O <=> Glutathione + (R)-Lactate (R01736, EC 3.1.2.6). Catalysed by hydroxyacylglutathione hydrolase: NT6N_11620, NT6N_36430.
* O-Acetyl-L-homoserine <=> L-Homoserine. Acetyl-CoA + L-Homoserine <=> CoA + O-Acetyl-L-homoserine (R01776, EC 2.3.1.31). Catalysed by homoserine O-acetyltransferase/O-succinyltransferase: metX.
* O-Acetyl-L-homoserine <=> L-Homocysteine. O-Acetyl-L-homoserine + Thiosulfate + Thioredoxin + H+ <=> L-Homocysteine + Sulfite + Thioredoxin disulfide + Acetate (R02026). Catalysed by cystathionine gamma-synthase: metC_metB.
* Imidazole-4-acetaldehyde <=> Imidazole-4-acetate. Imidazole-4-acetaldehyde + NAD+ + H2O <=> Imidazole-4-acetate + NADH + H+ (R04065, EC 1.2.1.3). Catalysed by aldehyde dehydrogenase (NAD+): NT6N_05340, NT6N_14570.
* Nicotinamide-beta-riboside <=> Nicotinamide. Nicotinamide-beta-riboside + Orthophosphate <=> Nicotinamide + alpha-D-Ribose 1-phosphate (R02294, EC 2.4.2.1). Catalysed by purine-nucleoside phosphorylase: deoD.
* Nicotinamide-beta-riboside <=> Nicotinamide D-ribonucleotide. Nicotinamide D-ribonucleotide + H2O <=> Nicotinamide-beta-riboside + Orthophosphate (R02323, EC 3.1.3.5). Catalysed by 5'-nucleotidase: nagD.
* Nicotinamide D-ribonucleotide <=> NAD+. NAD+ + H2O <=> AMP + Nicotinamide D-ribonucleotide (R00103, EC 3.6.1.9). Catalysed by nucleoside triphosphate diphosphatase: NT6N_34710.
* Nicotinamide D-ribonucleotide <=> NAD+. ATP + Nicotinamide D-ribonucleotide <=> Diphosphate + NAD+ (R00137, EC 2.7.7.18). Catalysed by nicotinate-nucleotide adenylyltransferase: nadD.
* Deoxycytidine <=> Deoxyuridine. Deoxycytidine + H2O <=> Deoxyuridine + Ammonia (R02485, EC 3.5.4.5). Catalysed by cytidine deaminase: NT6N_39730.
* Deoxyuridine <=> dUMP. dUMP + H2O <=> Deoxyuridine + Orthophosphate (R02102, EC 3.1.3.5). Catalysed by 5'-nucleotidase: nagD.
* Deoxyuridine <=> Uracil. Deoxyuridine + Orthophosphate <=> Uracil + 2-Deoxy-D-ribose 1-phosphate (R02484, EC 2.4.2.4, 2.4.2.1). Catalysed by thymidine phosphorylase: deoA; purine-nucleoside phosphorylase: deoD.
* (R)-S-Lactoylglutathione <=> Methylglyoxal. (R)-S-Lactoylglutathione <=> Glutathione + Methylglyoxal (R02530, EC 4.4.1.5). Catalysed by lactoylglutathione lyase: gloA3 (NT6N_25620).
* beta-D-Fructose 6-phosphate <=> alpha-D-Glucose 6-phosphate. alpha-D-Glucose 6-phosphate <=> beta-D-Fructose 6-phosphate (R02740, EC 5.3.1.9). Catalysed by glucose-6-phosphate isomerase: pgi.
* 2-Deoxy-D-ribose 1-phosphate <=> 2-Deoxy-D-ribose 5-phosphate (R02749, EC 5.4.2.7). Catalysed by phosphopentomutase: deoB.
* 2-Deoxy-D-ribose 5-phosphate <=> D-Glyceraldehyde 3-phosphate. 2-Deoxy-D-ribose 5-phosphate <=> D-Glyceraldehyde 3-phosphate + Acetaldehyde (R01066, EC 4.1.2.4). Catalysed by deoxyribose-phosphate aldolase: NT6N_14560.
* 3-Oxoacyl-[acyl-carrier protein] <=> (3R)-3-Hydroxyacyl-[acyl-carrier protein]. (3R)-3-Hydroxyacyl-[acyl-carrier protein] + NADP+ <=> 3-Oxoacyl-[acyl-carrier protein] + NADPH + H+ (R02767, EC 1.1.1.100). Catalysed by 3-oxoacyl-[acyl-carrier protein] reductase: fabG_1, NT6N_32090, fabG_2.
* (3R)-3-Hydroxyacyl-[acyl-carrier protein] <=> trans-2,3-Dehydroacyl-[acyl-carrier protein]. (3R)-3-Hydroxyacyl-[acyl-carrier protein] <=> trans-2,3-Dehydroacyl-[acyl-carrier protein] + H2O (R10208, EC 4.2.1.59). Catalysed by 3-hydroxyacyl-[acyl-carrier-protein] dehydratase: fabZ; UDP-3-O-[3-hydroxymyristoyl] N-acetylglucosamine deacetylase / 3-hydroxyacyl-[acyl-carrier-protein] dehydratase: NT6N_29090.
* UDP-N-acetylmuramoyl-L-alanine <=> UDP-N-acetylmuramoyl-L-alanyl-D-glutamate. ATP + UDP-N-acetylmuramoyl-L-alanine + D-Glutamate <=> ADP + Orthophosphate + UDP-N-acetylmuramoyl-L-alanyl-D-glutamate (R02783, EC 6.3.2.9). Catalysed by UDP-N-acetylmuramoylalanine--D-glutamate ligase: murD (NT6N_34630).
* UDP-N-acetylmuramoyl-L-alanyl-gamma-D-glutamyl-L-lysine <=> UDPMurNAc(oyl-L-Ala-D-gamma-Glu-L-Lys-D-Ala-D-Ala). ATP + UDP-N-acetylmuramoyl-L-alanyl-gamma-D-glutamyl-L-lysine + D-Alanyl-D-alanine <=> ADP + Orthophosphate + UDPMurNAc(oyl-L-Ala-D-gamma-Glu-L-Lys-D-Ala-D-Ala) (R04573, EC 6.3.2.10). Catalysed by UDP-N-acetylmuramoyl-tripeptide--D-alanyl-D-alanine ligase: murF.
* UDPMurNAc(oyl-L-Ala-D-gamma-Glu-L-Lys-D-Ala-D-Ala) <=> MurAc(oyl-L-Ala-D-gamma-Glu-L-Lys-D-Ala-D-Ala)-diphospho-undecaprenol. UDPMurNAc(oyl-L-Ala-D-gamma-Glu-L-Lys-D-Ala-D-Ala) + di-trans,poly-cis-Undecaprenyl phosphate <=> UMP + MurAc(oyl-L-Ala-D-gamma-Glu-L-Lys-D-Ala-D-Ala)-diphospho-undecaprenol (R05629, EC 2.7.8.13). Catalysed by phospho-N-acetylmuramoyl-pentapeptide-transferase: mraY.
* MurAc(oyl-L-Ala-D-gamma-Glu-L-Lys-D-Ala-D-Ala)-diphospho-undecaprenol <=> Undecaprenyl-diphospho-N-acetylmuramoyl-(N-acetylglucosamine)-L-alanyl-gamma-D-glutamyl-L-lysyl-D-alanyl-D-alanine. MurAc(oyl-L-Ala-D-gamma-Glu-L-Lys-D-Ala-D-Ala)-diphospho-undecaprenol + UDP-N-acetyl-alpha-D-glucosamine <=> Undecaprenyl-diphospho-N-acetylmuramoyl-(N-acetylglucosamine)-L-alanyl-gamma-D-glutamyl-L-lysyl-D-alanyl-D-alanine + UDP (R05662, EC 2.4.1.227). Catalysed by UDP-N-acetylglucosamine--N-acetylmuramyl-(pentapeptide) pyrophosphoryl-undecaprenol N-acetylglucosamine transferase: murG.
* XTP <=> Xanthosine 5'-phosphate. XTP + H2O <=> Xanthosine 5'-phosphate + Diphosphate (R02720, EC 3.6.1.66). Catalysed by XTP/dITP diphosphohydrolase: NT6N_19950.
* Pantetheine <=> Pantetheine 4'-phosphate. ATP + Pantetheine <=> ADP + Pantetheine 4'-phosphate (R02971, EC 2.7.1.33). Catalysed by type III pantothenate kinase: coaX.
* UDP-N-acetylmuramoyl-L-alanine <=> UDP-N-acetylmuramate. ATP + UDP-N-acetylmuramate + L-Alanine <=> ADP + Orthophosphate + UDP-N-acetylmuramoyl-L-alanine (R03193, EC 6.3.2.8). Catalysed by UDP-N-acetylmuramate--alanine ligase: NT6N_29670.
* O-Acetyl-L-homoserine <=> L-Cystathionine. O-Acetyl-L-homoserine + L-Cysteine <=> L-Cystathionine + Acetate (R03217, EC 2.5.1.48). Catalysed by cystathionine gamma-synthase: metC_metB.
* 4-Trimethylammoniobutanal <=> 4-Trimethylammoniobutanoate. 4-Trimethylammoniobutanal + NAD+ + H2O <=> 4-Trimethylammoniobutanoate + NADH + H+ (R03283, EC 1.2.1.3). Catalysed by aldehyde dehydrogenase (NAD+): NT6N_05340, NT6N_14570.
* 3-Carboxy-cis,cis-muconate <=> 3,4-Dihydroxybenzoate. 3,4-Dihydroxybenzoate + Oxygen <=> 3-Carboxy-cis,cis-muconate (R01631, EC 1.13.11.3). Catalysed by protocatechuate 3,4-dioxygenase, beta subunit: pcxB (NT6N_29900).
* 2',3'-Cyclic AMP <=> 3'-AMP. 2',3'-Cyclic AMP + H2O <=> 3'-AMP (R03537, EC 3.1.4.16). Catalysed by 2',3'-cyclic-nucleotide 2'-phosphodiesterase: NT6N_05180.
* 2',3'-Cyclic UMP <=> 3'-UMP. 2',3'-Cyclic UMP + H2O <=> 3'-UMP (R03538, EC 3.1.4.16). Catalysed by 2',3'-cyclic-nucleotide 2'-phosphodiesterase: NT6N_05180.
* Carbamate <=> Carbamoyl phosphate. ATP + Carbamate <=> ADP + Carbamoyl phosphate (R01395, EC 6.3.5.5). Catalysed by carbamoyl-phosphate synthase large subunit: NT6N_23490; carbamoyl-phosphate synthase small subunit: carA.
* L-Selenocysteine <=> L-Alanine + Hydrogen selenide. L-Selenocysteine + Reduced acceptor <=> Hydrogen selenide + L-Alanine + Acceptor (R03599, EC 4.4.1.16). Catalysed by cysteine desulfurase / selenocysteine lyase: sufS (NT6N_39680).
* Hydrogen selenide <=> Selenophosphoric acid. ATP + Hydrogen selenide + H2O <=> AMP + Selenophosphoric acid + Orthophosphate (R03595, EC 2.7.9.3). Catalysed by selenide, water dikinase: selD (NT6N_38640).
* Selenophosphoric acid <=> L-Selenocysteinyl-tRNA(Sec). L-Seryl-tRNA(Sec) + Selenophosphoric acid <=> L-Selenocysteinyl-tRNA(Sec) + Orthophosphate (R08219, EC 2.9.1.1). Catalysed by L-seryl-tRNA(Ser) seleniumtransferase: selA (NT6N_07430).
* Glutaminyl-tRNA <=> L-Glutamine. ATP + L-Glutamine + tRNA(Gln) <=> AMP + Diphosphate + Glutaminyl-tRNA (R03652, EC 6.1.1.18). Catalysed by glutaminyl-tRNA synthetase: glnS (NT6N_05570).
* 2-Dehydro-3-deoxy-L-fuconate <=> L-Fuconate. L-Fuconate <=> 2-Dehydro-3-deoxy-L-fuconate + H2O (R03688, EC 4.2.1.68). Catalysed by L-fuconate dehydratase: NT6N_20210, NT6N_20280.
* Glutaminyl-tRNA <=> L-Glutamyl-tRNA(Gln). Glutaminyl-tRNA + L-Glutamate + Orthophosphate + ADP <=> L-Glutamyl-tRNA(Gln) + L-Glutamine + ATP + H2O (R03905, EC 6.3.5.7). Catalysed by aspartyl-tRNA(Asn)/glutamyl-tRNA(Gln) amidotransferase subunit A: gatA (NT6N_12940); aspartyl-tRNA(Asn)/glutamyl-tRNA(Gln) amidotransferase subunit B: gatB (NT6N_38960); aspartyl-tRNA(Asn)/glutamyl-tRNA(Gln) amidotransferase subunit C: gatC (NT6N_12930).
* 2',3'-Cyclic CMP <=> 3'-CMP. 2',3'-Cyclic CMP + H2O <=> 3'-CMP (R03929, EC 3.1.4.16). Catalysed by 2',3'-cyclic-nucleotide 2'-phosphodiesterase: NT6N_05180.
* 3-Hydroxyisovaleryl-CoA <=> 3-Methylcrotonyl-CoA. 3-Hydroxyisovaleryl-CoA <=> 3-Methylcrotonyl-CoA + H2O (R04137, EC 4.2.1.17). Catalysed by 3-hydroxyacyl-CoA dehydrogenase / enoyl-CoA hydratase / 3-hydroxybutyryl-CoA epimerase: fadJ.
* Globoside <=> alpha-D-Galactosyl-(1->4)-beta-D-galactosyl-(1->4)-beta-D-glucosyl-(1<->1)-ceramide. alpha-D-Galactosyl-(1->4)-beta-D-galactosyl-(1->4)-beta-D-glucosyl-(1<->1)-ceramide + N-Acetyl-D-galactosamine <=> Globoside + H2O (R04184, EC 3.2.1.52). Catalysed by hexosaminidase: NT6N_16560, NT6N_21190, NT6N_29530, NT6N_38420.
* alpha-D-Galactosyl-(1->4)-beta-D-galactosyl-(1->4)-beta-D-glucosyl-(1<->1)-ceramide <=> Lactosylceramide. alpha-D-Galactosyl-(1->4)-beta-D-galactosyl-(1->4)-beta-D-glucosyl-(1<->1)-ceramide + H2O <=> D-Galactose + Lactosylceramide (R03618, EC 3.2.1.22). Catalysed by alpha-galactosidase: NT6N_17730.
* (2S,3S)-3-Hydroxy-2-methylbutanoyl-CoA <=> 2-Methylacetoacetyl-CoA. (2S,3S)-3-Hydroxy-2-methylbutanoyl-CoA + NAD+ <=> 2-Methylacetoacetyl-CoA + NADH + H+ (R04203, EC 1.1.1.35). Catalysed by 3-hydroxyacyl-CoA dehydrogenase / enoyl-CoA hydratase / 3-hydroxybutyryl-CoA epimerase: fadJ.
* (2S,3S)-3-Hydroxy-2-methylbutanoyl-CoA <=> 2-Methylbut-2-enoyl-CoA. (2S,3S)-3-Hydroxy-2-methylbutanoyl-CoA <=> 2-Methylbut-2-enoyl-CoA + H2O (R04204, EC 4.2.1.17). Catalysed by 3-hydroxyacyl-CoA dehydrogenase / enoyl-CoA hydratase / 3-hydroxybutyryl-CoA epimerase: fadJ.
* N-Acetyl-D-galactosaminyl-(N-acetylneuraminyl)-D-galactosyl-D-glucosylceramide <=> GM3. N-Acetyl-D-galactosaminyl-(N-acetylneuraminyl)-D-galactosyl-D-glucosylceramide + H2O <=> GM3 + N-Acetyl-D-galactosamine (R04586, EC 3.2.1.52). Catalysed by hexosaminidase: NT6N_16560, NT6N_21190, NT6N_29530, NT6N_38420.
* GM3 <=> Lactosylceramide. Lactosylceramide + N-Acetylneuraminate <=> GM3 + H2O (R03491, EC 3.2.1.18). Catalysed by sialidase-1: NT6N_35760, NT6N_35940, NT6N_35960, NT6N_36040.
* 5-Hydroxyindoleacetaldehyde <=> 5-Hydroxyindoleacetate. 5-Hydroxyindoleacetaldehyde + NAD+ + H2O <=> 5-Hydroxyindoleacetate + H+ + NADH (R04903, EC 1.2.1.3). Catalysed by aldehyde dehydrogenase (NAD+): NT6N_05340, NT6N_14570.
* L-Selenocysteine <=> L-Selenocystathionine. O-Phosphorylhomoserine + L-Selenocysteine <=> L-Selenocystathionine + Orthophosphate (R04944, EC 2.5.1.48). Catalysed by cystathionine gamma-synthase: metC_metB.
* L-Selenocystathionine <=> Selenohomocysteine. L-Selenocystathionine + H2O <=> Selenohomocysteine + Ammonia + Pyruvate (R04941, EC 4.4.1.13). Catalysed by cysteine-S-conjugate beta-lyase: NT6N_37020.
* Selenohomocysteine <=> L-Selenomethionine. Selenohomocysteine + 5-Methyltetrahydropteroyltri-L-glutamate <=> L-Selenomethionine + Tetrahydropteroyltri-L-glutamate (R09365, EC 2.1.1.13). Catalysed by 5-methyltetrahydrofolate--homocysteine methyltransferase: metH.
* L-Selenomethionine <=> Selenomethionyl-tRNA(Met). ATP + L-Selenomethionine + tRNA(Met) <=> AMP + Diphosphate + Selenomethionyl-tRNA(Met) (R04773, EC 6.1.1.10). Catalysed by methionyl-tRNA synthetase: metG (NT6N_39200).
* L-Selenocysteine <=> L-Selenocystathionine. O-Succinyl-L-homoserine + L-Selenocysteine <=> L-Selenocystathionine + Succinate (R04946, EC 2.5.1.48). Catalysed by cystathionine gamma-synthase: metC_metB.
* D-Urobilinogen <=> Bilirubin beta-diglucuronide. Bilirubin beta-diglucuronide + 2 H2O + 3 Reduced acceptor <=> D-Urobilinogen + 2 D-Glucuronate + 3 Acceptor (R04979, EC 3.2.1.31). Catalysed by beta-glucuronidase: NT6N_18510.
* GA2 <=> Lactosylceramide. GA2 + H2O <=> Lactosylceramide + N-Acetyl-D-galactosamine (R03492, EC 3.2.1.52). Catalysed by hexosaminidase: NT6N_16560, NT6N_21190, NT6N_29530, NT6N_38420.
* 2',3'-Cyclic GMP <=> Guanosine 3'-phosphate. 2',3'-Cyclic GMP + H2O <=> Guanosine 3'-phosphate (R05135, EC 3.1.4.16). Catalysed by 2',3'-cyclic-nucleotide 2'-phosphodiesterase: NT6N_05180.
* trans-3-Chloroacrylic acid <=> trans-3-Chloroallyl aldehyde. trans-3-Chloroallyl aldehyde + H2O <=> trans-3-Chloroacrylic acid + 2 H+ (R05237, EC 1.2.1.3). Catalysed by aldehyde dehydrogenase (NAD+): NT6N_05340, NT6N_14570.
* trans-3-Chloroallyl aldehyde <=> trans-3-Chloro-2-propene-1-ol. trans-3-Chloro-2-propene-1-ol + NAD+ <=> trans-3-Chloroallyl aldehyde + NADH + H+ (R05233, EC 1.1.1.1). Catalysed by S-(hydroxymethyl)glutathione dehydrogenase / alcohol dehydrogenase: adhC.
* cis-3-Chloroacrylic acid <=> cis-3-Chloroallyl aldehyde. cis-3-Chloroallyl aldehyde + H2O <=> cis-3-Chloroacrylic acid + 2 H+ (R05238, EC 1.2.1.3). Catalysed by aldehyde dehydrogenase (NAD+): NT6N_05340, NT6N_14570.
* cis-3-Chloroallyl aldehyde <=> cis-3-Chloro-2-propene-1-ol. cis-3-Chloro-2-propene-1-ol + NAD+ <=> cis-3-Chloroallyl aldehyde + NADH + H+ (R05234, EC 1.1.1.1). Catalysed by S-(hydroxymethyl)glutathione dehydrogenase / alcohol dehydrogenase: adhC.
* Chloroacetic acid <=> Chloroacetaldehyde. Chloroacetaldehyde + NAD+ + H2O <=> Chloroacetic acid + NADH + H+ (R05286, EC 1.2.1.3). Catalysed by aldehyde dehydrogenase (NAD+): NT6N_05340, NT6N_14570.
* Linamarin <=> Acetone cyanohydrin. Linamarin + H2O <=> Acetone cyanohydrin + beta-D-Glucose (R10040, EC 3.2.1.21). Catalysed by beta-glucosidase: NT6N_01190.
* (S)-2-Aminobutanoate <=> 2-Oxobutanoate. (S)-2-Aminobutanoate + 2-Oxoglutarate <=> 2-Oxobutanoate + L-Glutamate (R10991, EC 2.6.1.42). Catalysed by branched-chain amino acid aminotransferase: NT6N_08180, NT6N_10100.
* H. pylori KDO2-lipid IVA <=> Stearoyl-KDO2-lipid IVA. Octadecanoyl-[acyl-carrier protein] + H. pylori KDO2-lipid IVA <=> Stearoyl-KDO2-lipid IVA + Acyl-carrier protein (R12193, EC 2.3.1.-). Catalysed by Kdo2-lipid IVA lauroyltransferase/acyltransferase: NT6N_35090.
* Acyl-[acyl-carrier protein] <=> Acyl phosphate. Acyl-[acyl-carrier protein] + Orthophosphate <=> Acyl phosphate + Acyl-carrier protein (R12240, EC 2.3.1.274). Catalysed by phosphate acyltransferase: plsX (NT6N_38610).
* Daidzin <=> Daidzein. Daidzin + H2O <=> Daidzein + beta-D-Glucose (R13051, EC 3.2.1.21). Catalysed by beta-glucosidase: NT6N_01190.
* beta-L-Fucopyranose <=> L-Fucono-1,5-lactone. beta-L-Fucopyranose + NADP+ <=> L-Fucono-1,5-lactone + NADPH + H+ (R13105, EC 1.1.1.435). Catalysed by L-fucose dehydrogenase: NT6N_20260.
* Acyl-[acyl-carrier protein] + Malonyl-[acyl-carrier protein] <=> 3-Oxoacyl-[acyl-carrier protein] + CO2 + Acyl-carrier protein (R02768, EC 2.3.1.179). Catalysed by 3-oxoacyl-[acyl-carrier-protein] synthase II: NT6N_09870, NT6N_28100, NT6N_31150.

Other genes on the map:
* NT6N_28610: membrane protein [K00404; EC 7.1.1.9]
* NT6N_28620: hypothetical protein [K00405]
* NT6N_39070: hypothetical protein [K00406]
* olE1 (NT6N_22300): (GenBank) fatty acid desaturase [K00507; EC 1.14.19.1]
* NT6N_21720: hypothetical protein [K02108]
* NT6N_21700: hypothetical protein [K02109]
* NT6N_21710: hypothetical protein [K02110]
* atpA (NT6N_21680): (GenBank) ATP synthase subunit alpha [K02111; EC 7.1.2.2, 7.2.2.1]
* atpD (NT6N_21660): (GenBank) ATP synthase subunit beta [K02112; EC 7.1.2.2, 7.2.2.1]
* NT6N_21690: hypothetical protein [K02113]
* atpC (NT6N_21650): (GenBank) ATP synthase epsilon chain [K02114]
* atpG (NT6N_21670): (GenBank) ATP synthase gamma chain [K02115]
* ctaD (NT6N_28640): (GenBank) cytochrome-c oxidase [K02274; EC 7.1.1.9]
* coxM (NT6N_28690): (GenBank) alternative cytochrome c oxidase subunit 2 [K02275; EC 7.1.1.9]
* NT6N_28660: hypothetical protein [K02277; EC 7.1.1.9]
* NT6N_06390: hypothetical protein [K02564; EC 3.5.99.6]
* rfaF (NT6N_39190): (GenBank) lipopolysaccharide heptosyltransferase II [K02843; EC 2.4.99.24]
* waaG (NT6N_35050): (GenBank) glucosyltransferase [K02844; EC 2.4.1.-]
* rfaP (NT6N_35060): (GenBank) lipopolysaccharide core heptose(I) kinase RfaP [K02848; EC 2.7.1.235]
* ftsI (NT6N_34590): (GenBank) penicillin-binding protein [K03587; EC 3.4.16.4]
* ndh (NT6N_17340): (GenBank) NADH dehydrogenase [K03885; EC 1.6.5.9]
* ndhd (NT6N_29360): (GenBank) NADH dehydrogenase [K03885; EC 1.6.5.9]
* NT6N_06060: hypothetical protein [K05367; EC 2.4.99.28]
* NT6N_11050: penicillin-binding protein 2 [K05515; EC 3.4.16.4]
* mrdA (NT6N_34370): (GenBank) penicillin-binding protein 2 [K05515; EC 3.4.16.4]
* NT6N_03370: hypothetical protein [K07258; EC 3.4.16.4]
* NT6N_34290: hypothetical protein [K07258; EC 3.4.16.4]
* NT6N_05350: NAD(P)/FAD-dependent oxidoreductase [K10210; EC 1.14.99.44]
* ccoN_ccoO (NT6N_39090): (GenBank) bifunctional cbb3-type cytochrome C oxidase subunit I/II [K15862; EC 7.1.1.9]
* NT6N_12070: hypothetical protein [K21162]
* NT6N_37790: penicillin-binding protein 1A [K21464; EC 2.4.99.28, 3.4.16.4]

Modules complete in this genome:
* Lysine biosynthesis, DAP aminotransferase pathway, aspartate => lysine (M00527)
* Valine/isoleucine biosynthesis, pyruvate => valine / 2-oxobutanoate => isoleucine (M00019)
* Cysteine biosynthesis, serine => cysteine (M00021)
* Shikimate pathway, phosphoenolpyruvate + erythrose-4P => chorismate (M00022)
* Tryptophan biosynthesis, chorismate => tryptophan (M00023)
* Tetrahydrofolate biosynthesis, GTP => THF (M00126)
* Ornithine biosynthesis, glutamate => ornithine (M00028)
* Guanine ribonucleotide biosynthesis, IMP => GDP,GTP (M00050)
* Pyrimidine ribonucleotide biosynthesis, UMP => UDP/UTP,CDP/CTP (M00052)
* Deoxyribonucleotide biosynthesis, ADP/GDP/CDP/UDP => dATP/dGTP/dCTP/dUTP (M00053)
* C1-unit interconversion, prokaryotes (M00140)
* NADH:quinone oxidoreductase, prokaryotes (M00144)
* Citrate cycle, first carbon oxidation, oxaloacetate => 2-oxoglutarate (M00010)
* Citrate cycle, second carbon oxidation, 2-oxoglutarate => oxaloacetate (M00011)
* Glycolysis, core module involving three-carbon compounds (M00002)
* Gluconeogenesis, oxaloacetate => fructose-6P (M00003)
* PRPP biosynthesis, ribose-5P => PRPP (M00005)
* Pentose phosphate pathway, oxidative phase, glucose-6P => ribulose-5P (M00006)
* Glycolysis (Embden-Meyerhof pathway), glucose => pyruvate (M00001)
* NAD biosynthesis, aspartate => quinolinate => NAD (M00115)
* Pantothenate biosynthesis, valine/L-aspartate => pantothenate (M00119)
* Citrate cycle (TCA cycle, Krebs cycle) (M00009)
* Proline biosynthesis, glutamate => proline (M00015)
* Methionine biosynthesis, aspartate => homoserine => methionine (M00017)
* Threonine biosynthesis, aspartate => homoserine => threonine (M00018)
* Coenzyme A biosynthesis, pantothenate => CoA (M00120)
* Heme biosynthesis, plants and bacteria, glutamate => heme (M00121)
* Lycopene biosynthesis, geranylgeranyl-PP => lycopene (M00097)
* Assimilatory sulfate reduction, sulfate => H2S (M00176)
* UDP-Glc biosynthesis, Glc => UDP-Glc (M00549)
* Betaine biosynthesis, choline => betaine (M00555)
* Glycine cleavage system (M00621)
* Isoleucine biosynthesis, threonine => 2-oxobutanoate => isoleucine (M00570)
* F-type ATPase, prokaryotes and chloroplasts (M00157)
* Leucine biosynthesis, 2-oxoisovalerate => 2-oxoisocaproate (M00432)
* Fatty acid biosynthesis, initiation (M00082)
* Fatty acid biosynthesis, elongation (M00083)
* CAM (Crassulacean acid metabolism), dark (M00168)
* Pyruvate oxidation, pyruvate => acetyl-CoA (M00307)
* Phosphatidylethanolamine (PE) biosynthesis, PA => PS => PE (M00093)
* Arginine biosynthesis, ornithine => arginine (M00844)
* Lipoic acid biosynthesis, plants and bacteria, octanoyl-ACP => dihydrolipoyl-E2/H (M00881)
* Proline degradation, proline => glutamate (M00970)
* UDP-GlcNAc biosynthesis, prokaryotes, Fru-6P => UDP-GlcNAc (M00909)
* GDP-L-Fuc biosynthesis, GDP-Man => GDP-L-Fuc (M01016)
* GDP-D-Rha biosynthesis, GDP-Man => GDP-D-Rha (M01018)
